One subsystem of AGORA2 Escherichia coli EC1847, a genome-scale metabolic model of Escherichia coli EC1847, version 2.01: 3 reactions and 4 genes.

1. Octopamine hydro-lyase (deaminating)
   p-Hydroxyphenylethanolamine ⇌ (4-hydroxyphenyl)acetaldehyde + Ammonium  (cytosol)
   Genes: WP_000174589.1 or BE12_RS11370

2. NADH:trimethylamine-N-oxide oxidoreductase, irreversible
   Flavin adenine dinucleotide oxidized + Water + trimethylamine → Flavin adenine dinucleotide reduced + proton + Trimethylamine N-oxide  (cytosol)
   Genes: BE12_RS19590 or BE12_RS14080

3. NADH:trimethylamine-N-oxide oxidorductase, irreversible
   2 proton + Nicotinamide adenine dinucleotide - reduced + Trimethylamine N-oxide → Water + Nicotinamide adenine dinucleotide + trimethylamine  (cytosol)
   Genes: BE12_RS19590 or BE12_RS14080

Genes: BE12_RS19590, BE12_RS14080, WP_000174589.1, BE12_RS11370

Subsystem: Primary amine metabolism